Pathway: Nitrogen cycle - Blastomonas fulva
KEGG pathway bfw01310
Organism: Blastomonas fulva (Prokaryotes > Bacteria > Alphaproteobacteria > Blastomonas)
The steps and any description are KEGG's general ones. This genome's genes are matched to them by orthology.
Class: Pathway map

This map is essentially the same as map00910 Nitrogen metabolism, but an emphasis here is how chemical compounds are transformed as a biogeochemical cycle and how different microorganisms are involved in specific transformation processes represented by KEGG module M numbers. They include: nitrogen fixation of converting atmospheric nitrogen to ammonia by diazotrophs, such as Rhizobium and Klebsiella, nitrification or oxidation of ammonia to nitrite and nitrate by denitrifying bacteria, such as Nitrosospira, denitrification or reduction of nitrate ultimately to molecular nitrogen by denitrifying bacteria, such as Pseudomonas, dissimilatory nitrate reduction from nitrate to ammonia by many bacteria including Enterobacteria, and annamox or anaerobic ammonium oxidation for conversion of nitrite and ammonium ion directly to molecular nitrogen by certain Planctomycetota. In the nitrogen cycle, eukaryotes are involved only in the energy-consuming assimilatory nitrate reduction. More details of organism groups responsible for each transformation step can be viewed from Taxonomy mapping.

Assimilatory nitrate reduction, nitrate => ammonia (module M00531, complete in this genome)
Step 1: Nitrate => Nitrite. Nitrite + Acceptor + H2O <=> Nitrate + Reduced acceptor (R00798, EC 1.7.99.-). Catalysed by assimilatory nitrate reductase catalytic subunit: B5J99_01160.
Step 2: Nitrite => Ammonia. Ammonia + 3 NAD+ + 2 H2O <=> Nitrite + 3 NADH + 3 H+ (R00787, EC 1.7.1.4). Catalysed by nitrite reductase [NAD(P)H] small subunit: B5J99_01165; nitrite reductase [NAD(P)H] large subunit: B5J99_01170. Alternatively: Ammonia + 3 NADP+ + 2 H2O <=> Nitrite + 3 NADPH + 3 H+ (R00789, EC 1.7.1.4). Catalysed by nitrite reductase [NAD(P)H] small subunit: B5J99_01165; nitrite reductase [NAD(P)H] large subunit: B5J99_01170.

Modules complete in this genome
Assimilatory nitrate reduction, nitrate => ammonia (M00531)
